Transport, Outer Membrane in Limosilactobacillus reuteri
Subsystem of Lreu_ca_gp (Lactobacillus_reuteri_MM41A_GEM), a genome-scale metabolic model of Limosilactobacillus reuteri. It holds 3 reactions.
The model file names no subsystems; reactions are grouped by the subsystem or pathway that their identifiers have in BiGG, VMH, KEGG or MetaCyc, so a group may be only a fragment of its pathway.

1. 1,3-propanediol transporter via diffusion (extracellular to periplasm)
   1,3-Propanediol [extracellular space] ⇌ 1,3-Propanediol [periplasm]

2. Catechol transport via diffusion  extracellular to periplasm
   Catechol [extracellular space] ⇌ Catechol [periplasm]

3. Maltohexaose transport via diffusion (extracellular to periplasm) irreversible
   Maltohexaose [extracellular space] → Maltohexaose [periplasm]